One subsystem of Path2Models BMID000000141692, a genome-scale metabolic model of Staphylococcus epidermidis (strain ATCC 12228): 4 reactions and 12 genes.
The model assigns no subsystems; reactions are grouped by the KEGG pathway of their KEGG reaction, so a group may be only a fragment of its pathway. Arrows are two-way because the pipeline did not curate directions.

1. D-alanine:D-alanine ligase (ADP-forming), EC 6.3.2.4
   H(+) + D-alanyl-D-alanine + ADP + phosphate <-> 2 D-alanine zwitterion + ATP  (intracellular)
   Genes: SE1681 or MetaCyc_GCDG_1731_MONOMER

2. D-Alanine:2-oxoglutarate aminotransferase, EC 2.6.1.21
   pyruvate + D-glutamate <-> D-alanine zwitterion + 2-oxoglutarate  (intracellular)
   Genes: SE1423 or MetaCyc_GCDG_1429_MONOMER

3. alanine racemase, EC 5.1.1.1
   D-alanine zwitterion <-> L-alanine zwitterion  (intracellular)
   Genes: SE1079 or SE1674 or MetaCyc_GCDG_1085_MONOMER or MetaCyc_GCDG_1724_MONOMER

4. D-Alanine:poly(ribitol phosphate) ligase (AMP-forming), EC 6.1.1.13
   H(+) + diphosphate(3-) + AMP + O-D-alanyl-poly(ribitol phosphate) <-> D-alanine zwitterion + poly(ribitol phosphate) + ATP  (intracellular)
   Genes: SE0624 or SE0626 or MetaCyc_GCDG_627_MONOMER or MetaCyc_GCDG_629_MONOMER

Genes: SE1681, MetaCyc_GCDG_1731_MONOMER, SE1423, MetaCyc_GCDG_1429_MONOMER, SE1079, SE1674, MetaCyc_GCDG_1085_MONOMER, MetaCyc_GCDG_1724_MONOMER, SE0624, SE0626, MetaCyc_GCDG_627_MONOMER, MetaCyc_GCDG_629_MONOMER

Subsystem: D-Alanine metabolism